TCA cycle VII (acetate-producers) in Eshraghiella crossota DSM 2876
Subsystem of Generated by homology with MetaCyc database (JunGeng/Microbiota-D3), a genome-scale metabolic model of Eshraghiella crossota DSM 2876. It holds 3 reactions and 4 genes.

reaction | equation | compartment | EC | gene rule | PMID
fumarase;fumarate hydratase;fumarase C;fumarase A;fumarase B | (S)-malate ⇌ fumarate + H2O | system | 4.2.1.2 | NQ527_RS00040 [WP_005601777.1] | -
citrate synthase | acetyl-CoA + oxaloacetate + H2O → citrate + CoA + H+ | system | 2.3.3.16, 2.3.3.1 | NQ527_RS02485 [WP_005604435.1] or WP_148357039.1 | -
isocitrate dehydrogenase;NADP-dependent isocitrate dehydrogenase;NADP+-dependent isocitrate dehydrogenase | NADP+ + D-threo-isocitrate ⇌ 2-oxoglutarate + CO2 + NADPH | system | 1.1.1.42 | NQ527_RS05740 [WP_005603265.1] | -

Genes: NQ527_RS00040, NQ527_RS02485, WP_148357039.1, NQ527_RS05740